Nucleotide Salvage Pathway in an organism or community that the file does not name
Subsystem of lane122s000607_bin.3.o (franciscozorrilla/soil_auxo), a genome-scale metabolic model of an organism or community that the file does not name. It holds 73 reactions and 39 genes.
The model file names no subsystems; reactions are grouped by the subsystem or pathway that their identifiers have in BiGG, VMH, KEGG or MetaCyc, so a group may be only a fragment of its pathway.

1. Adenylate kinase, EC 2.7.4.3
   AMP + ATP ⇌ 2 ADP  (cytosol)
   Genes: k141_433643_flag_1_multi_3_0000_len_9911_2
   Rhea 12973, 12974; KEGG R00127; MetaNetX MNXR95450

2. Adentylate kinase (GTP), EC 2.7.4.10, 2.7.4.4
   AMP + GTP ⇌ ADP + GDP  (cytosol)
   Genes: k141_433643_flag_1_multi_3_0000_len_9911_2
   Rhea 29863, 29864; MetaNetX MNXR95452

3. Adenylate cyclase, EC 4.6.1.1
   ATP → CAMP + Diphosphate  (cytosol)
   Genes: k141_210005_flag_1_multi_3_0000_len_2636_1
   Rhea 15389, 15390; KEGG R00089; MetaNetX MNXR95444

4. 3',5'-cyclic-nucleotide phosphodiesterase, EC 3.1.4.17, 3.1.4.53
   CAMP + H2O → AMP + H+  (cytosol)
   Genes: k141_175990_flag_1_multi_2_0000_len_4358_3
   Rhea 25277, 25278; KEGG R00191; MetaNetX MNXR95886

5. ADPribose diphosphatase, EC 3.6.1.13
   ADPribose + H2O → AMP + 2 H+ + Alpha-D-Ribose 5-phosphate  (cytosol)
   Genes: k141_219650_flag_1_multi_3_0000_len_2027_2
   MetaNetX MNXR95480

6. Ap4A synthetase, EC 2.7.7
   2 ATP + H+ → P1,P4-Bis(5'-adenosyl) tetraphosphate + Diphosphate  (cytosol)
   Genes: k141_583504_flag_1_multi_3_0000_len_7724_1
   Rhea 34935, 34936; MetaNetX MNXR95858

7. Ap4A hydrolase, EC 3.6.1.41
   P1,P4-Bis(5'-adenosyl) tetraphosphate + H2O → 2 ADP + 2 H+  (cytosol)
   Rhea 24252, 24253; KEGG R00125; MetaNetX MNXR95856

8. ATP amine hydrolysis (spontaneous), EC 3.5.4.17, 3.5.4.18
   ATP + H2O + H+ → ITP + Ammonium  (cytosol)
   Genes: none (spontaneous)
   Rhea 13037, 13038; KEGG R00088; MetaNetX MNXR96130

9. Adentylate kinase (ITP)
   AMP + ITP ⇌ ADP + IDP  (cytosol)
   Genes: k141_433643_flag_1_multi_3_0000_len_9911_2
   Rhea 29867, 29868; MetaNetX MNXR95453

10. Nucleoside-triphosphatase (ITP), EC 3.6.1.5
   H2O + ITP → H+ + IDP + Phosphate  (cytosol)
   Genes: k141_562192_flag_1_multi_2_0000_len_4989_5
   Rhea 28330, 28331; KEGG R00719; MetaNetX MNXR100892

11. Nucleoside triphosphate pyrophosphorylase (itp), EC 3.6.1.-, 3.6.1.8, 3.6.1.9
   H2O + ITP → H+ + IMP + Diphosphate  (cytosol)
   Genes: k141_103946_flag_1_multi_3_0000_len_8994_3
   Rhea 29399, 29400; KEGG R00720; MetaNetX MNXR102056

12. 5'-nucleotidase (IMP), EC 3.1.3.5, 3.1.3.99
   H2O + IMP → Inosine + Phosphate  (cytosol)
   Genes: k141_121656_flag_1_multi_2_0000_len_1854_2
   Rhea 27718, 27719; KEGG R01126; MetaNetX MNXR102030

13. Cytosine deaminase, EC 3.5.4.1
   Cytosine + H2O + H+ → Ammonium + Uracil  (cytosol)
   Genes: k141_436297_flag_1_multi_3_0000_len_2363_2
   Rhea 20605, 20606; KEGG R00974; MetaNetX MNXR96927

14. Deoxyuridine phosphorylase, EC 2.4.2.1, 2.4.2.2, 2.4.2.3, 2.4.2.4
   Deoxyuridine + Phosphate ⇌ 2-Deoxy-D-ribose 1-phosphate + Uracil  (cytosol)
   Rhea 22824, 22825; KEGG R02484; MetaNetX MNXR97818

15. Purine-nucleoside phosphorylase (Deoxyinosine), EC 2.4.2.1, 2.4.2.4
   Deoxyinosine + Phosphate ⇌ 2-Deoxy-D-ribose 1-phosphate + Hypoxanthine  (cytosol)
   Rhea 27750, 27751; KEGG R02748; MetaNetX MNXR103348

16. Thymidine phosphorylase, EC 2.4.2.2, 2.4.2.4
   Phosphate + Thymidine ⇌ 2-Deoxy-D-ribose 1-phosphate + Thymine  (cytosol)
   Rhea 16037, 16038; KEGG R01570; MetaNetX MNXR104887

17. Hypoxanthine dehydrogenase, EC 1.17.1.4
   H2O + Hypoxanthine + Nicotinamide adenine dinucleotide → H+ + Nicotinamide adenine dinucleotide - reduced + Xanthine  (cytosol)
   Genes: k141_263585_flag_1_multi_2_0000_len_2724_2 or k141_366308_flag_1_multi_2_0000_len_2990_2 or k141_475382_flag_1_multi_2_0000_len_6031_7 or k141_475382_flag_1_multi_2_0000_len_6031_9 or k141_586843_flag_1_multi_2_0000_len_3902_1 or (k141_475382_flag_1_multi_2_0000_len_6031_8 and k141_49618_flag_1_multi_3_0000_len_9303_5)
   Rhea 24670, 24671; KEGG R01768; MetaNetX MNXR100747

18. Xanthine dehydrogenase, EC 1.17.1.4
   H2O + Nicotinamide adenine dinucleotide + Xanthine → H+ + Nicotinamide adenine dinucleotide - reduced + Urate  (cytosol)
   Genes: k141_263585_flag_1_multi_2_0000_len_2724_2 or k141_366308_flag_1_multi_2_0000_len_2990_2 or k141_475382_flag_1_multi_2_0000_len_6031_7 or k141_475382_flag_1_multi_2_0000_len_6031_9 or k141_586843_flag_1_multi_2_0000_len_3902_1 or (k141_475382_flag_1_multi_2_0000_len_6031_8 and k141_49618_flag_1_multi_3_0000_len_9303_5)
   Rhea 16669, 16670; KEGG R02103; MetaNetX MNXR105225

19. Xanthine phosphoribosyltransferase, EC 2.4.2.22, 2.4.2.8
   5-Phospho-alpha-D-ribose 1-diphosphate + Xanthine → Diphosphate + Xanthosine 5'-phosphate  (cytosol)
   Rhea 10800, 10801; KEGG R02142; MetaNetX MNXR105243

20. 5'-nucleotidase (XMP), EC 3.1.3.5
   H2O + Xanthosine 5'-phosphate → Phosphate + Xanthosine  (cytosol)
   Genes: k141_121656_flag_1_multi_2_0000_len_1854_2 or k141_352140_flag_1_multi_1_0000_len_1719_2
   Rhea 28530, 28531; KEGG R02719; MetaNetX MNXR102029

21. Xanthosine hydrolase, EC 3.2.2.1
   H2O + Xanthosine → D-Ribose + Xanthine  (cytosol)
   Rhea 27994, 27995; KEGG R02143; MetaNetX MNXR105245

22. Hypoxanthine phosphoribosyltransferase (Hypoxanthine), EC 2.4.2.8
   Hypoxanthine + 5-Phospho-alpha-D-ribose 1-diphosphate → IMP + Diphosphate  (cytosol)
   Genes: k141_529806_flag_1_multi_2_0000_len_3003_2
   Rhea 17973, 17974; KEGG R01132; MetaNetX MNXR100752

23. Uracil phosphoribosyltransferase, EC 2.4.2.9
   5-Phospho-alpha-D-ribose 1-diphosphate + Uracil → Diphosphate + UMP  (cytosol)
   Genes: k141_2369_flag_1_multi_2_0000_len_4544_1
   Rhea 13017, 13018; KEGG R00966; MetaNetX MNXR105142

24. 5'-nucleotidase (UMP), EC 3.1.3.5
   H2O + UMP → Phosphate + Uridine  (cytosol)
   Genes: k141_121656_flag_1_multi_2_0000_len_1854_2 or k141_352140_flag_1_multi_1_0000_len_1719_2 or k141_478192_flag_1_multi_2_0000_len_4152_2
   Rhea 29359, 29360; KEGG R00963; MetaNetX MNXR102032

25. UMP kinase, EC 2.7.4.14, 2.7.4.22, 2.7.4.4
   ATP + UMP ⇌ ADP + UDP  (cytosol)
   Genes: k141_634375_flag_1_multi_3_0000_len_2095_3
   Rhea 24400, 24401; KEGG R00158; MetaNetX MNXR105118

26. Diguanylate cyclase
   2 GTP → Cyclic diguanosine monophosphate + 2 Diphosphate  (cytosol)
   Genes: k141_225958_flag_1_multi_2_0000_len_9231_4 or k141_23730_flag_1_multi_3_0000_len_9518_2 or k141_378381_flag_1_multi_2_0000_len_3940_3 or k141_397721_flag_1_multi_2_0000_len_7726_8 or k141_411538_flag_1_multi_2_0000_len_5954_3 or k141_559376_flag_1_multi_2_0000_len_2171_1 or k141_681206_flag_1_multi_3_0000_len_3481_1
   MetaNetX MNXR97353

27. GTP amine hydrolysis (spontaneous)
   GTP + H2O + H+ → Ammonium + XTP  (cytosol)
   Genes: none (spontaneous)
   MetaNetX MNXR100459

28. Nucleoside triphosphate pyrophosphorylase (xtp), EC 3.6.1.-, 3.6.1.66
   H2O + XTP → H+ + Diphosphate + Xanthosine 5'-phosphate  (cytosol)
   Genes: k141_103946_flag_1_multi_3_0000_len_8994_3
   Rhea 28610, 28611; KEGG R02720; MetaNetX MNXR102051

29. Guanine phosphoribosyltransferase, EC 2.4.2.22, 2.4.2.7, 2.4.2.8
   Guanine + 5-Phospho-alpha-D-ribose 1-diphosphate → GMP + Diphosphate  (cytosol)
   Genes: k141_529806_flag_1_multi_2_0000_len_3003_2
   Rhea 25424, 25425; KEGG R01229; MetaNetX MNXR100409

30. Guanylate kinase (GMP:ATP), EC 2.7.4.8
   ATP + GMP ⇌ ADP + GDP  (cytosol)
   Rhea 20780, 20781; KEGG R00332; MetaNetX MNXR100144

31. 5'-nucleotidase (GMP), EC 3.1.3.5
   GMP + H2O → Guanosine + Phosphate  (cytosol)
   Genes: k141_121656_flag_1_multi_2_0000_len_1854_2 or k141_352140_flag_1_multi_1_0000_len_1719_2
   Rhea 27714, 27715; KEGG R01227; MetaNetX MNXR100381

32. Linear diguanylate phosphodiesterase
   5-Phosphoguanylyl(3->5)guanosine + H2O → 2 GMP + H+  (cytosol)
   MetaNetX MNXR101036

33. Nucleoside-diphosphate kinase (ATP:GDP), EC 2.7.4.6
   ATP + GDP ⇌ ADP + GTP  (cytosol)
   Genes: k141_717203_flag_1_multi_2_9003_len_4113_4
   Rhea 27686, 27687; KEGG R00330; MetaNetX MNXR96119

34. Nucleoside-diphosphate kinase (ATP:UDP), EC 2.7.4.6
   ATP + UDP ⇌ ADP + UTP  (cytosol)
   Genes: k141_717203_flag_1_multi_2_9003_len_4113_4
   Rhea 25098, 25099; KEGG R00156; MetaNetX MNXR101935

35. Nicotinate-nucleotide adenylyltransferase, EC 2.7.7.1, 2.7.7.18
   ATP + H+ + Nicotinate D-ribonucleotide ⇌ Deamino-NAD+ + Diphosphate  (cytosol)
   Rhea 22860, 22861; KEGG R03005; MetaNetX MNXR101978

36. 5'-nucleotidase (CMP), EC 3.1.3.5, 3.1.3.91
   CMP + H2O → Cytidine + Phosphate  (cytosol)
   Genes: k141_121656_flag_1_multi_2_0000_len_1854_2 or k141_352140_flag_1_multi_1_0000_len_1719_2
   Rhea 29367, 29368; KEGG R00511; MetaNetX MNXR102034

37. 5'-nucleotidase (AMP), EC 3.1.3.5
   AMP + H2O → Adenosine + Phosphate  (cytosol)
   Genes: k141_121656_flag_1_multi_2_0000_len_1854_2 or k141_352140_flag_1_multi_1_0000_len_1719_2
   Rhea 29375, 29376; KEGG R00183; MetaNetX MNXR102037

38. Adenosine kinase, EC 2.7.1.20, 2.7.1.74
   Adenosine + ATP → ADP + AMP + H+  (cytosol)
   Genes: k141_433643_flag_1_multi_3_0000_len_9911_2
   Rhea 20824, 20825; KEGG R00185; MetaNetX MNXR95456

39. Purine-nucleoside phosphorylase (Adenosine), EC 2.4.2.1
   Adenosine + Phosphate ⇌ Adenine + Alpha-D-Ribose 1-phosphate  (cytosol)
   Rhea 27642, 27643; KEGG R01561; MetaNetX MNXR103343

40. Nucleoside-triphosphatase (GTP), EC 3.6.1.15, 3.6.1.5, 3.6.5.1, 3.6.5.2, 3.6.5.3, 3.6.5.4, 3.6.5.5, 3.6.5.6
   GTP + H2O → GDP + H+ + Phosphate  (cytosol)
   Genes: k141_562192_flag_1_multi_2_0000_len_4989_5
   Rhea 19669, 19670; KEGG R00335; MetaNetX MNXR102043

41. Nucleoside triphosphate pyrophosphorylase (gtp), EC 3.6.1.-, 3.6.1.8, 3.6.1.9
   GTP + H2O → GMP + H+ + Diphosphate  (cytosol)
   Genes: k141_655719_flag_1_multi_1_0000_len_1975_2
   Rhea 29391, 29392; KEGG R00426; MetaNetX MNXR102052

42. Ribonucleoside-diphosphate reductase (ADP), EC 1.17.4.1
   ADP + Reduced thioredoxin → DADP + H2O + Oxidized thioredoxin  (cytosol)
   Genes: k141_122353_flag_1_multi_2_0000_len_1954_1 or k141_177443_flag_1_multi_5_0000_len_7327_6 or k141_267387_flag_1_multi_2_0000_len_4900_3 or k141_474727_flag_1_multi_2_0000_len_4145_4
   KEGG R02017; MetaNetX MNXR104060

43. Deoxyadenylate kinase, EC 2.7.4.11, 2.7.4.13, 2.7.4.3
   ATP + DAMP ⇌ ADP + DADP  (cytosol)
   Genes: k141_433643_flag_1_multi_3_0000_len_9911_2
   Rhea 23100, 23101; KEGG R01547; MetaNetX MNXR96117

44. Nucleoside-diphosphate kinase (ATP:dADP), EC 2.7.4.6
   ATP + DADP ⇌ ADP + DATP  (cytosol)
   Genes: k141_717203_flag_1_multi_2_9003_len_4113_4
   Rhea 27674, 27675; KEGG R01137; MetaNetX MNXR101940

45. DATP amine hydrolysis (spontaneous)
   DATP + H2O + H+ → DITP(4-) + Ammonium  (cytosol)
   Genes: none (spontaneous)
   MetaNetX MNXR97174

46. Nucleoside triphosphate pyrophosphorylase (ditp), EC 3.6.1.-, 3.6.1.66
   DITP(4-) + H2O → DIMP C10H12N4O7P + H+ + Diphosphate  (cytosol)
   Genes: k141_103946_flag_1_multi_3_0000_len_8994_3
   Rhea 28342, 28343; KEGG R03531; MetaNetX MNXR102050

47. 5'-nucleotidase (dIMP)
   DIMP C10H12N4O7P + H2O → Deoxyinosine + Phosphate  (cytosol)
   Genes: k141_121656_flag_1_multi_2_0000_len_1854_2
   Rhea 29383, 29384; MetaNetX MNXR102031

48. Nucleoside triphosphate pyrophosphorylase (datp), EC 3.6.1.19, 3.6.1.9
   DATP + H2O → DAMP + H+ + Diphosphate  (cytosol)
   Genes: k141_219650_flag_1_multi_3_0000_len_2027_2
   Rhea 28334, 28335; MetaNetX MNXR97173

49. 5'-nucleotidase (dAMP), EC 3.1.3.5, 3.1.3.89
   DAMP + H2O → Deoxyadenosine + Phosphate  (cytosol)
   Genes: k141_121656_flag_1_multi_2_0000_len_1854_2 or k141_352140_flag_1_multi_1_0000_len_1719_2
   Rhea 29371, 29372; KEGG R02088; MetaNetX MNXR102036

50. Ribonucleoside-diphosphate reductase (GDP), EC 1.17.4.1
   GDP + Reduced thioredoxin → DGDP + H2O + Oxidized thioredoxin  (cytosol)
   Genes: k141_122353_flag_1_multi_2_0000_len_1954_1 or k141_177443_flag_1_multi_5_0000_len_7327_6 or k141_267387_flag_1_multi_2_0000_len_4900_3 or k141_474727_flag_1_multi_2_0000_len_4145_4
   KEGG R02019; MetaNetX MNXR104062

51. Deoxyguanylate kinase (dGMP:ATP), EC 2.7.4.12, 2.7.4.13, 2.7.4.8
   ATP + DGMP ⇌ ADP + DGDP  (cytosol)
   Rhea 12697, 12698; KEGG R02090; MetaNetX MNXR97320

52. Nucleoside-diphosphate kinase (ATP:dGDP), EC 2.7.4.6
   ATP + DGDP ⇌ ADP + DGTP  (cytosol)
   Genes: k141_717203_flag_1_multi_2_9003_len_4113_4
   Rhea 27690, 27691; KEGG R01857; MetaNetX MNXR96118

53. Nucleoside triphosphate pyrophosphorylase (dgtp), EC 3.6.1.-, 3.6.1.19, 3.6.1.9
   DGTP + H2O → DGMP + H+ + Diphosphate  (cytosol)
   Genes: k141_655719_flag_1_multi_1_0000_len_1975_2
   Rhea 28362, 28363; KEGG R01855; MetaNetX MNXR102049

54. 5'-nucleotidase (dGMP), EC 3.1.3.5, 3.1.3.89
   DGMP + H2O → Deoxyguanosine + Phosphate  (cytosol)
   Genes: k141_121656_flag_1_multi_2_0000_len_1854_2 or k141_352140_flag_1_multi_1_0000_len_1719_2
   Rhea 29379, 29380; KEGG R01968; MetaNetX MNXR102038

55. Nucleoside triphosphate tripolyhydrolase, EC 3.1.5.1
   DGTP + H2O → Deoxyguanosine + Inorganic triphosphate  (cytosol)
   Genes: k141_558503_flag_1_multi_3_0000_len_2766_1
   Rhea 15193, 15194; KEGG R01856; MetaNetX MNXR102057

56. Ribonucleoside-diphosphate reductase (UDP), EC 1.17.4.1
   Reduced thioredoxin + UDP → DUDP + H2O + Oxidized thioredoxin  (cytosol)
   Genes: k141_122353_flag_1_multi_2_0000_len_1954_1 or k141_177443_flag_1_multi_5_0000_len_7327_6 or k141_267387_flag_1_multi_2_0000_len_4900_3 or k141_474727_flag_1_multi_2_0000_len_4145_4
   KEGG R02018; MetaNetX MNXR104066

57. Nucleoside-diphosphate kinase (ATP:dUDP), EC 2.7.4.6
   ATP + DUDP ⇌ ADP + DUTP  (cytosol)
   Genes: k141_717203_flag_1_multi_2_9003_len_4113_4
   Rhea 28582, 28583; KEGG R02331; MetaNetX MNXR101938

58. Uridylate kinase (dUMP), EC 2.7.4.13, 2.7.4.4, 2.7.4.9
   ATP + DUMP ⇌ ADP + DUDP  (cytosol)
   Genes: k141_634375_flag_1_multi_3_0000_len_2095_3
   Rhea 30655, 30656; KEGG R02098; MetaNetX MNXR105160

59. Ribonucleoside-triphosphate reductase (GTP) (flavodoxin)
   Flavodoxin (reduced) - obsolete + GTP → DGTP + Flavodoxin (oxidized) - obsolete + H2O  (cytosol)
   MetaNetX MNXR104074

60. Deoxycytidine deaminase, EC 3.5.4.5
   Deoxycytidine + H2O + H+ → Deoxyuridine + Ammonium  (cytosol)
   Rhea 13433, 13434; KEGG R02485; MetaNetX MNXR97207

61. Deoxyuridine kinase (ATP:Deoxyuridine), EC 2.7.1.145, 2.7.1.21
   ATP + Deoxyuridine → ADP + DUMP + H+  (cytosol)
   Genes: k141_219836_flag_1_multi_2_0000_len_5666_2
   Rhea 28206, 28207; KEGG R02099; MetaNetX MNXR97817

62. 5'-nucleotidase (dUMP), EC 3.1.3.5, 3.1.3.89
   DUMP + H2O → Deoxyuridine + Phosphate  (cytosol)
   Genes: k141_121656_flag_1_multi_2_0000_len_1854_2 or k141_352140_flag_1_multi_1_0000_len_1719_2 or k141_478192_flag_1_multi_2_0000_len_4152_2
   Rhea 29355, 29356; KEGG R02102; MetaNetX MNXR102028

63. DTMP kinase, EC 2.7.4.12, 2.7.4.13, 2.7.4.9
   ATP + DTMP ⇌ ADP + DTDP  (cytosol)
   Genes: k141_583065_flag_1_multi_2_0000_len_2174_3
   Rhea 13517, 13518; KEGG R02094; MetaNetX MNXR97804

64. Nucleoside-diphosphate kinase (ATP:dTDP), EC 2.7.4.6
   ATP + DTDP ⇌ ADP + DTTP  (cytosol)
   Genes: k141_717203_flag_1_multi_2_9003_len_4113_4
   Rhea 27682, 27683; KEGG R02093; MetaNetX MNXR101937

65. Nucleoside-diphosphate kinase (ATP:CDP), EC 2.7.4.6
   ATP + CDP ⇌ ADP + CTP  (cytosol)
   Genes: k141_717203_flag_1_multi_2_9003_len_4113_4
   Rhea 25237, 25238; KEGG R00570; MetaNetX MNXR101936

66. Nucleoside-triphosphatase (CTP), EC 3.6.1.15, 3.6.1.5
   CTP + H2O → CDP + H+ + Phosphate  (cytosol)
   Genes: k141_562192_flag_1_multi_2_0000_len_4989_5
   Rhea 29387, 29388; KEGG R00569; MetaNetX MNXR102045

67. Ribonucleoside-diphosphate reductase (CDP), EC 1.17.4.1
   CDP + Reduced thioredoxin → DCDP + H2O + Oxidized thioredoxin  (cytosol)
   Genes: k141_122353_flag_1_multi_2_0000_len_1954_1 or k141_177443_flag_1_multi_5_0000_len_7327_6 or k141_267387_flag_1_multi_2_0000_len_4900_3 or k141_474727_flag_1_multi_2_0000_len_4145_4
   KEGG R02024; MetaNetX MNXR104064

68. Nucleoside-diphosphate kinase (ATP:dCDP), EC 2.7.4.6
   ATP + DCDP ⇌ ADP + DCTP  (cytosol)
   Genes: k141_717203_flag_1_multi_2_9003_len_4113_4
   Rhea 27678, 27679; KEGG R02326; MetaNetX MNXR101939

69. Nucleoside triphosphate pyrophosphorylase (dctp), EC 3.6.1.12, 3.6.1.65, 3.6.1.9
   DCTP + H2O → DCMP + H+ + Diphosphate  (cytosol)
   Genes: k141_273803_flag_1_multi_3_0000_len_2851_3 or k141_94809_flag_1_multi_2_0000_len_1850_4
   Rhea 22636, 22637; KEGG R01668; MetaNetX MNXR97203

70. 5'-nucleotidase (dCMP), EC 3.1.3.5, 3.1.3.89
   DCMP + H2O → Deoxycytidine + Phosphate  (cytosol)
   Genes: k141_121656_flag_1_multi_2_0000_len_1854_2 or k141_352140_flag_1_multi_1_0000_len_1719_2
   Rhea 29363, 29364; KEGG R01664; MetaNetX MNXR102033

71. Nucleoside triphosphate pyrophosphorylase (ctp), EC 3.6.1.65, 3.6.1.8, 3.6.1.9
   CTP + H2O → CMP + H+ + Diphosphate  (cytosol)
   Genes: k141_273803_flag_1_multi_3_0000_len_2851_3 or k141_94809_flag_1_multi_2_0000_len_1850_4
   Rhea 27762, 27763; KEGG R00515; MetaNetX MNXR102053

72. 5'-nucleotidase (dTMP), EC 3.1.3.35, 3.1.3.5, 3.1.3.89
   DTMP + H2O → Phosphate + Thymidine  (cytosol)
   Genes: k141_121656_flag_1_multi_2_0000_len_1854_2 or k141_352140_flag_1_multi_1_0000_len_1719_2 or k141_478192_flag_1_multi_2_0000_len_4152_2
   Rhea 11080, 11081; KEGG R01569; MetaNetX MNXR102035

73. Thymidine kinase (ATP:thymidine), EC 2.7.1.145, 2.7.1.21
   ATP + Thymidine → ADP + DTMP + H+  (cytosol)
   Genes: k141_219836_flag_1_multi_2_0000_len_5666_2
   Rhea 19129, 19130; KEGG R01567; MetaNetX MNXR104885

Genes: k141_433643_flag_1_multi_3_0000_len_9911_2, k141_210005_flag_1_multi_3_0000_len_2636_1, k141_219650_flag_1_multi_3_0000_len_2027_2, k141_583504_flag_1_multi_3_0000_len_7724_1, k141_436297_flag_1_multi_3_0000_len_2363_2, k141_225958_flag_1_multi_2_0000_len_9231_4, k141_23730_flag_1_multi_3_0000_len_9518_2, k141_378381_flag_1_multi_2_0000_len_3940_3, k141_397721_flag_1_multi_2_0000_len_7726_8, k141_411538_flag_1_multi_2_0000_len_5954_3, k141_559376_flag_1_multi_2_0000_len_2171_1, k141_681206_flag_1_multi_3_0000_len_3481_1, k141_583065_flag_1_multi_2_0000_len_2174_3, k141_219836_flag_1_multi_2_0000_len_5666_2, k141_529806_flag_1_multi_2_0000_len_3003_2, k141_263585_flag_1_multi_2_0000_len_2724_2, k141_366308_flag_1_multi_2_0000_len_2990_2, k141_475382_flag_1_multi_2_0000_len_6031_7, k141_475382_flag_1_multi_2_0000_len_6031_9, k141_586843_flag_1_multi_2_0000_len_3902_1, k141_475382_flag_1_multi_2_0000_len_6031_8, k141_49618_flag_1_multi_3_0000_len_9303_5, k141_717203_flag_1_multi_2_9003_len_4113_4, k141_121656_flag_1_multi_2_0000_len_1854_2, k141_352140_flag_1_multi_1_0000_len_1719_2, k141_478192_flag_1_multi_2_0000_len_4152_2, k141_562192_flag_1_multi_2_0000_len_4989_5, k141_655719_flag_1_multi_1_0000_len_1975_2, k141_103946_flag_1_multi_3_0000_len_8994_3, k141_273803_flag_1_multi_3_0000_len_2851_3, k141_94809_flag_1_multi_2_0000_len_1850_4, k141_558503_flag_1_multi_3_0000_len_2766_1, k141_175990_flag_1_multi_2_0000_len_4358_3, k141_122353_flag_1_multi_2_0000_len_1954_1, k141_177443_flag_1_multi_5_0000_len_7327_6, k141_267387_flag_1_multi_2_0000_len_4900_3, k141_474727_flag_1_multi_2_0000_len_4145_4, k141_634375_flag_1_multi_3_0000_len_2095_3, k141_2369_flag_1_multi_2_0000_len_4544_1